AGORA2 Bacillus cereus biovar anthracis str CI: Propanoate metabolism
Organism: Bacillus cereus biovar anthracis str CI
16 reactions and 38 genes.

- 2-Hydroxybutyrate + NAD+ <=> 2-Oxobutanoate + H+ + NADH in the cytosol. 2-Hydroxybutyrate:NAD+ Oxidoreductase (EC 1.1.1.27), encoded by WP_000715326.1 or WP_000715342.1 or BACI_RS24910 or BACI_RS24235 or WP_000820656.1 or BACI_RS09515.
- 2-Oxobutanoate + CoA => Formate + Propanoyl-CoA in the cytosol. 2-Oxobutanoate formate lyase (EC 2.3.1.54), encoded by BACI_RS02545.
- H2O + Oxaloacetate + Propanoyl-CoA => 2-methylcitrate(3-) + CoA + H+ in the cytosol. 2-Methylcitrate Synthase (EC 2.3.3.5), encoded by BACI_RS11500 or BACI_RS05845.
- 2-methylcitrate(3-) => (Z)-but-2-ene-1,2,3-tricarboxylate + H2O in the cytosol. 2-methylcitrate dehydratase (EC 4.2.1.79), encoded by WP_000598114.1 or BACI_RS11505.
- (Z)-but-2-ene-1,2,3-tricarboxylate + H2O <=> (2S,3R)-3-hydroxybutane-1,2,3-tricarboxylate in the cytosol. 2-Methylisocitrate Dehydratase (EC 4.2.1.99), encoded by BACI_RS17730.
- (2S,3R)-3-hydroxybutane-1,2,3-tricarboxylate <=> Pyruvate + Succinate in the cytosol. methylisocitrate lyase (EC 4.1.3.30), encoded by BACI_RS11510.
- Malonyl-CoA + Pyruvate <=> Acetyl-CoA + Oxaloacetate in the cytosol. Malonyl CoA pyruvate carboxytransferase, encoded by WP_000018843.1 or BACI_RS19105.
- (S)-methylmalonyl-CoA(5-) + Pyruvate <=> Oxaloacetate + Propanoyl-CoA in the cytosol. S 2 Methyl 3 oxopropanoyl CoA pyruvate carboxyltransferase, encoded by WP_000018843.1 or BACI_RS19105.
- choloyl-CoA(4-) + Propanoyl-CoA <=> 3alpha,7alpha,12alpha-trihydroxy-24-oxo-5beta-cholestan-26-oyl-CoA(4-) + CoA in the cytosol. Propanoyl-CoA:acetyl-CoA C-acyltransferase, encoded by WP_001084180.1.
- phosphate + Propanoyl-CoA => CoA + Propanoyl phosphate in the cytosol. Phosphate acetyltransferase (EC 2.3.1.8), encoded by WP_000067215.1 or BACI_RS26750.
- ADP + Propanoyl phosphate <=> ATP + Propionate in the cytosol. Propionate kinase (EC 2.7.2.1), encoded by BACI_RS23000 or WP_000034579.1.
- ATP + CoA + Propionate => ADP + phosphate + Propanoyl-CoA in the cytosol. Acetate Coenzyme A Ligase (ADP-Forming) (EC 6.2.1.13), encoded by unknown gene and BACI_RS23140.
- Acetoacetate + ATP + CoA => Acetoacetyl-CoA + AMP + Diphosphate in the cytosol. Acetoacetyl Coenzyme A:Acetate Coa-Transferase (EC 6.2.1.16), encoded by (BACI_RS16805 or BACI_RS04610 or WP_000282025.1 or BACI_RS05690 or BACI_RS22440 or WP_000980182.1 or WP_041183944.1 or WP_001055181.1 or BACI_RS14580) and BACI_RS12625.
- ATP + H+ + Isobutyrate, 2-Methylpropanoate <=> 2-Methylpropanoyl phosphate + ADP in the cytosol. ATP:branched-chain-fatty-acid 1-phosphotransferase, encoded by WP_000692471.1 or WP_000448055.1.
- Homocitrate <=> H2O + cis-Homoaconitate (iAF692) in the cytosol. 2-Hydroxybutane-1,2,4-tricarboxylate hydro-lyase, encoded by WP_000877695.1.
- CoA + 3-oxopropanoate + NADP+ <=> H+ + Malonyl-CoA + NADPH in the cytosol. 3-Oxopropanoate:NADP+ oxidoreductase (decarboxylating, CoA-acetylating), encoded by WP_000414850.1 or WP_001290623.1 or BACI_RS18660 or BACI_RS11890.

Genes: WP_000715326.1, WP_000715342.1, BACI_RS24910, BACI_RS24235, WP_000820656.1, BACI_RS09515, BACI_RS16805, BACI_RS04610, WP_000282025.1, BACI_RS05690, BACI_RS22440, WP_000980182.1, WP_041183944.1, WP_001055181.1, BACI_RS14580, BACI_RS12625, BACI_RS23140, WP_000692471.1, WP_000448055.1, WP_000018843.1, BACI_RS19105, WP_000598114.1, BACI_RS11505, WP_000877695.1, BACI_RS11510, BACI_RS11500, BACI_RS05845, BACI_RS17730, WP_000414850.1, WP_001290623.1, BACI_RS18660, BACI_RS11890, BACI_RS02545, BACI_RS23000, WP_000034579.1, WP_001084180.1, WP_000067215.1, BACI_RS26750